Valine, leucine, and isoleucine metabolism in Bacillus subtilis subsp. subtilis str. 168
Subsystem of SwH2_transposed_filled_constrained (YahyaFarooqi/AntiGEM), a genome-scale metabolic model of Bacillus subtilis subsp. subtilis str. 168. It holds 15 reactions and 14 genes.
The model file names no subsystems; reactions are grouped by the subsystem or pathway that their identifiers have in BiGG, VMH, KEGG or MetaCyc, so a group may be only a fragment of its pathway.

1. Acyl CoA dehydrogenase  isobutyryl CoA, EC 1.3.99.2
   2 Isobutyryl-CoA + O2 => 2 2-Methylprop-2-enoyl-CoA + 2 H2O  (cytosol)
   Genes: ydbM or ldeJ or fadE

2. Dihydroxy-acid dehydratase (2,3-dihydroxy-3-methylbutanoate), EC 4.2.1.9
   (R)-2,3-Dihydroxy-3-methylbutanoate => 3-Methyl-2-oxobutanoate + H2O  (cytosol)
   Genes: ilvD

3. 2-isopropylmalate synthase, EC 2.3.3.13
   3-Methyl-2-oxobutanoate + Acetyl-CoA + H2O => 3-Carboxy-3-hydroxy-4-methylpentanoate + Coenzyme A + H+  (cytosol)
   Genes: leuA

4. 2-isopropylmalate hydratase, EC 4.2.1.33
   2-Isopropylmaleate + H2O <=> 3-Carboxy-3-hydroxy-4-methylpentanoate  (cytosol)
   Genes: leuC and leuD

5. Valine transaminase, EC 2.6.1.42, 2.6.1.6
   2-Oxoglutarate + L-Valine <=> 3-Methyl-2-oxobutanoate + L-Glutamate  (cytosol)
   Genes: ilvK or ilvE

6. Isoleucine transaminase, EC 2.6.1.42
   2-Oxoglutarate + L-Isoleucine <=> (S)-3-Methyl-2-oxopentanoate + L-Glutamate  (cytosol)
   Genes: ilvE or ilvK

7. Leucine transaminase, EC 2.6.1.42, 2.6.1.6, 2.6.1.67
   2-Oxoglutarate + L-Leucine <=> 4-Methyl-2-oxopentanoate + L-Glutamate  (cytosol)
   Genes: ilvK or ilvE

8. 3-isopropylmalate dehydrogenase, EC 1.1.1.85
   3-Carboxy-2-hydroxy-4-methylpentanoate + Nicotinamide adenine dinucleotide => 3-Carboxy-4-methyl-2-oxopentanoate + H+ + Nicotinamide adenine dinucleotide - reduced  (cytosol)
   Genes: leuB

9. 2-Oxo-4-methyl-3-carboxypentanoate decarboxylation, EC 1.1.1.85
   3-Carboxy-4-methyl-2-oxopentanoate + H+ => 4-Methyl-2-oxopentanoate + CO2  (cytosol)

10. 3-isopropylmalate dehydratase, EC 4.2.1.33
   3-Carboxy-2-hydroxy-4-methylpentanoate <=> 2-Isopropylmaleate + H2O  (cytosol)
   Genes: leuC and leuD

11. Ketol-acid reductoisomerase (2,3-dihydroxy-3-methylbutanoate), EC 1.1.1.86, 1.1.1.383
   (R)-2,3-Dihydroxy-3-methylbutanoate + Nicotinamide adenine dinucleotide phosphate <=> (S)-2-Acetolactate + H+ + Nicotinamide adenine dinucleotide phosphate - reduced  (cytosol)
   Genes: ilvC

12. Acetolactate synthase, EC 2.2.1.6
   H+ + 2 Pyruvate => (S)-2-Acetolactate + CO2  (cytosol)
   Genes: (ilvB and ilvH) or alsS

13. 2-aceto-2-hydroxybutanoate synthase, EC 2.2.1.6
   2-Oxobutanoate + H+ + Pyruvate => (S)-2-Aceto-2-hydroxybutanoate + CO2  (cytosol)
   Genes: alsS or (ilvB and ilvH)

14. Ketol-acid reductoisomerase (2-Acetolactate), EC 1.1.1.86
   (S)-2-Aceto-2-hydroxybutanoate + H+ + Nicotinamide adenine dinucleotide phosphate - reduced <=> (R)-2,3-Dihydroxy-3-methylpentanoate + Nicotinamide adenine dinucleotide phosphate  (cytosol)
   Genes: ilvC

15. Dihydroxy-acid dehydratase (2,3-dihydroxy-3-methylpentanoate), EC 4.2.1.9
   (R)-2,3-Dihydroxy-3-methylpentanoate => (S)-3-Methyl-2-oxopentanoate + H2O  (cytosol)
   Genes: ilvD

Genes: ydbM, ldeJ, fadE, ilvD, ilvE, ilvK, leuB, leuA, leuC, leuD, ilvC, ilvB, ilvH, alsS